AGORA2 Lactobacillus gasseri SV 16A US: Fatty acid oxidation
Organism: Lactobacillus gasseri SV 16A US
11 reactions and 7 genes.
Reactions are grouped by the subsystem they have in other AGORA2 strains.

1. acetyl-CoA C-acyltransferase (butanoyl-CoA) (r) (ACACT2r), EC 2.3.1.16
   Acetyl-CoA + Butanoyl-CoA <-> 3-Oxohexanoyl-CoA + CoA  (cytoplasm)
   Genes: HMPREF5175_RS04355 or WP_035424894.1 or HMPREF5175_RS04355
   MetaNetX MNXR343

2. acetyl-CoA C-acyltransferase (hexanoyl-CoA) (r) (ACACT3r), EC 2.3.1.16
   Acetyl-CoA + Hexanoyl-CoA (n-C6:0CoA) <-> 3-Oxooctanoyl-CoA + CoA  (cytoplasm)
   Genes: HMPREF5175_RS04355 or WP_035424894.1
   MetaNetX MNXR344

3. acetyl-CoA C-acyltransferase (octanoyl-CoA) (r) (ACACT4r), EC 2.3.1.16
   Acetyl-CoA + Octanoyl-CoA (n-C8:0CoA) <-> 3-Oxodecanoyl-CoA + CoA  (cytoplasm)
   Genes: WP_035424894.1 or HMPREF5175_RS04355
   MetaNetX MNXR345

4. acetyl-CoA C-acyltransferase (decanoyl-CoA) (r) (ACACT5r), EC 2.3.1.16
   Acetyl-CoA + Decanoyl-CoA (n-C10:0CoA) <-> 3-Oxododecanoyl-CoA + CoA  (cytoplasm)
   Genes: HMPREF5175_RS04355 or WP_035424894.1
   MetaNetX MNXR346

5. acetyl-CoA C-acyltransferase (dodecanoyl-CoA) (r) (ACACT6r), EC 2.3.1.16
   Acetyl-CoA + Dodecanoyl-CoA (n-C12:0CoA) <-> 3-Oxotetradecanoyl-CoA + CoA  (cytoplasm)
   Genes: HMPREF5175_RS04355 or WP_035424894.1
   MetaNetX MNXR347

6. acetyl-CoA C-acyltransferase (tetradecanoyl-CoA) (r) (ACACT7r), EC 2.3.1.16
   Acetyl-CoA + Tetradecanoyl-CoA (n-C14:0CoA) <-> 3-oxopalmitoyl-CoA(4-) + CoA  (cytoplasm)
   Genes: WP_035424894.1 or HMPREF5175_RS04355
   MetaNetX MNXR348

7. O-Acylcarnitine acylhydrolase (ACAH)
   H2O + O-Acylcarnitine <-> R total + L-Carnitine + H+  (cytoplasm)
   Genes: HMPREF5175_RS04230

8. Acetyl Coenzyme A Carboxylase (ACCOAC), EC 6.4.1.2
   Acetyl-CoA + ATP + Bicarbonate -> ADP + H+ + Malonyl-CoA + phosphate  (cytoplasm)
   Genes: WP_035424995.1
   Rhea 11311; KEGG R00742; MetaNetX MNXR95219

9. Acetyl Coenzyme A Acp Transacylase (ACOATA), EC 2.3.1.38
   acyl carrier protein + Acetyl-CoA <-> Acetyl-ACP + CoA  (cytoplasm)
   MetaNetX MNXR35617

10. acetyl-[acyl-carrier-protein]: malonateS-[acyl-carrier-protein]transferase (ACACPT)
   Malonate + Acetyl-ACP <-> Acetate + Malonyl-[acyl-carrier protein]  (cytoplasm)
   Genes: WP_003654471.1

11. Palmitoyl-CoA:retinol O-acyltransferase (PCOAAT)
   O2 + Palmitoyl-CoA (n-C16:0CoA) + All-trans-Retinol -> Retinyl Palmitate + CoA + H2O  (cytoplasm)
   Genes: HMPREF5175_RS03965 or WP_003651464.1

Genes: WP_003654471.1, HMPREF5175_RS04355, WP_035424894.1, HMPREF5175_RS04230, WP_035424995.1, HMPREF5175_RS03965, WP_003651464.1